A KEGG organism pathway
Organism: Acinetobacter baumannii ATCC 17978 (Prokaryotes > Bacteria > other Gammaproteobacteria > Acinetobacter) (part 1 of 7)
The steps and any description are KEGG's general ones. This genome's genes are matched to them by orthology.

## Reaction sequence 1
1. Acetyl-[acyl-carrier protein] + Malonyl-[acyl-carrier protein] <=> Acetoacetyl-[acp]. Acetyl-[acyl-carrier protein] + Malonyl-[acyl-carrier protein] <=> Acetoacetyl-[acp] + CO2 + Acyl-carrier protein (R04355, EC 2.3.1.179, 2.3.1.41). Catalysed by 3-oxoacyl-[acyl-carrier-protein] synthase I: A1S_0080, A1S_0522, A1S_0863; 3-oxoacyl-[acyl-carrier-protein] synthase II: A1S_0525.
2. Acetoacetyl-[acp] <=> (3R)-3-Hydroxybutanoyl-[acyl-carrier protein]. (3R)-3-Hydroxybutanoyl-[acyl-carrier protein] + NADP+ <=> Acetoacetyl-[acp] + NADPH + H+ (R04533, EC 1.1.1.100). Catalysed by 3-oxoacyl-[acyl-carrier protein] reductase: A1S_0524, A1S_0818, A1S_1409, A1S_1858, A1S_2061.
3. (3R)-3-Hydroxybutanoyl-[acyl-carrier protein] <=> But-2-enoyl-[acyl-carrier protein]. (3R)-3-Hydroxybutanoyl-[acyl-carrier protein] <=> But-2-enoyl-[acyl-carrier protein] + H2O (R04428, EC 4.2.1.59). Catalysed by 3-hydroxyacyl-[acyl-carrier-protein] dehydratase: A1S_1966.
4. But-2-enoyl-[acyl-carrier protein] <=> Butyryl-[acp]. Butyryl-[acp] + NAD+ <=> But-2-enoyl-[acyl-carrier protein] + NADH + H+ (R04429, EC 1.3.1.9). Catalysed by enoyl-[acyl-carrier protein] reductase I: A1S_0534. Alternatively: Butyryl-[acp] + NADP+ <=> But-2-enoyl-[acyl-carrier protein] + NADPH + H+ (R04430, EC 1.3.1.10). Catalysed by enoyl-[acyl-carrier protein] reductase I: A1S_0534.
5. Butyryl-[acp] + Malonyl-[acyl-carrier protein] <=> 3-Oxohexanoyl-[acp]. Butyryl-[acp] + Malonyl-[acyl-carrier protein] <=> 3-Oxohexanoyl-[acp] + CO2 + Acyl-carrier protein (R04952, EC 2.3.1.179, 2.3.1.41). Catalysed by 3-oxoacyl-[acyl-carrier-protein] synthase I: A1S_0080, A1S_0522, A1S_0863; 3-oxoacyl-[acyl-carrier-protein] synthase II: A1S_0525.
6. 3-Oxohexanoyl-[acp] <=> (3R)-3-Hydroxyhexanoyl-[acyl-carrier protein]. (3R)-3-Hydroxyhexanoyl-[acyl-carrier protein] + NADP+ <=> 3-Oxohexanoyl-[acp] + NADPH + H+ (R04953, EC 1.1.1.100). Catalysed by 3-oxoacyl-[acyl-carrier protein] reductase: A1S_0524, A1S_0818, A1S_1409, A1S_1858, A1S_2061.
7. (3R)-3-Hydroxyhexanoyl-[acyl-carrier protein] <=> trans-Hex-2-enoyl-[acp]. (3R)-3-Hydroxyhexanoyl-[acyl-carrier protein] <=> trans-Hex-2-enoyl-[acp] + H2O (R04954, EC 4.2.1.59). Catalysed by 3-hydroxyacyl-[acyl-carrier-protein] dehydratase: A1S_1966.
8. trans-Hex-2-enoyl-[acp] <=> Hexanoyl-[acp]. Hexanoyl-[acp] + NAD+ <=> trans-Hex-2-enoyl-[acp] + NADH + H+ (R04955, EC 1.3.1.9). Catalysed by enoyl-[acyl-carrier protein] reductase I: A1S_0534. Alternatively: Hexanoyl-[acp] + NADP+ <=> trans-Hex-2-enoyl-[acp] + NADPH + H+ (R04956, EC 1.3.1.10). Catalysed by enoyl-[acyl-carrier protein] reductase I: A1S_0534.
9. Hexanoyl-[acp] + Malonyl-[acyl-carrier protein] <=> 3-Oxooctanoyl-[acp]. Hexanoyl-[acp] + Malonyl-[acyl-carrier protein] <=> 3-Oxooctanoyl-[acp] + CO2 + Acyl-carrier protein (R04957, EC 2.3.1.179, 2.3.1.41). Catalysed by 3-oxoacyl-[acyl-carrier-protein] synthase I: A1S_0080, A1S_0522, A1S_0863; 3-oxoacyl-[acyl-carrier-protein] synthase II: A1S_0525.
10. 3-Oxooctanoyl-[acp] <=> (3R)-3-Hydroxyoctanoyl-[acyl-carrier protein]. (3R)-3-Hydroxyoctanoyl-[acyl-carrier protein] + NADP+ <=> 3-Oxooctanoyl-[acp] + NADPH + H+ (R04536, EC 1.1.1.100). Catalysed by 3-oxoacyl-[acyl-carrier protein] reductase: A1S_0524, A1S_0818, A1S_1409, A1S_1858, A1S_2061.
11. (3R)-3-Hydroxyoctanoyl-[acyl-carrier protein] <=> trans-Oct-2-enoyl-[acp]. (3R)-3-Hydroxyoctanoyl-[acyl-carrier protein] <=> trans-Oct-2-enoyl-[acp] + H2O (R04537, EC 4.2.1.59). Catalysed by 3-hydroxyacyl-[acyl-carrier-protein] dehydratase: A1S_1966.
12. trans-Oct-2-enoyl-[acp] <=> Octanoyl-[acp]. Octanoyl-[acp] + NAD+ <=> trans-Oct-2-enoyl-[acp] + NADH + H+ (R04958, EC 1.3.1.9). Catalysed by enoyl-[acyl-carrier protein] reductase I: A1S_0534. Alternatively: Octanoyl-[acp] + NADP+ <=> trans-Oct-2-enoyl-[acp] + NADPH + H+ (R04959, EC 1.3.1.10). Catalysed by enoyl-[acyl-carrier protein] reductase I: A1S_0534.
13. Octanoyl-[acp] + Malonyl-[acyl-carrier protein] <=> 3-Oxodecanoyl-[acp]. Octanoyl-[acp] + Malonyl-[acyl-carrier protein] <=> 3-Oxodecanoyl-[acp] + CO2 + Acyl-carrier protein (R04960, EC 2.3.1.179, 2.3.1.41). Catalysed by 3-oxoacyl-[acyl-carrier-protein] synthase I: A1S_0080, A1S_0522, A1S_0863; 3-oxoacyl-[acyl-carrier-protein] synthase II: A1S_0525.
14. 3-Oxodecanoyl-[acp] <=> (3R)-3-Hydroxydecanoyl-[acyl-carrier protein]. (3R)-3-Hydroxydecanoyl-[acyl-carrier protein] + NADP+ <=> 3-Oxodecanoyl-[acp] + NADPH (R04534, EC 1.1.1.100). Catalysed by 3-oxoacyl-[acyl-carrier protein] reductase: A1S_0524, A1S_0818, A1S_1409, A1S_1858, A1S_2061.
15. (3R)-3-Hydroxydecanoyl-[acyl-carrier protein] <=> trans-Dec-2-enoyl-[acp]. (3R)-3-Hydroxydecanoyl-[acyl-carrier protein] <=> trans-Dec-2-enoyl-[acp] + H2O (R04535, EC 4.2.1.59). Catalysed by 3-hydroxyacyl-[acyl-carrier-protein] dehydratase: A1S_1966.
16. trans-Dec-2-enoyl-[acp] <=> Decanoyl-[acp]. Decanoyl-[acp] + NAD+ <=> trans-Dec-2-enoyl-[acp] + NADH + H+ (R04961, EC 1.3.1.9). Catalysed by enoyl-[acyl-carrier protein] reductase I: A1S_0534. Alternatively: Decanoyl-[acp] + NADP+ <=> trans-Dec-2-enoyl-[acp] + NADPH + H+ (R04962, EC 1.3.1.10). Catalysed by enoyl-[acyl-carrier protein] reductase I: A1S_0534.
17. Decanoyl-[acp] + Malonyl-[acyl-carrier protein] <=> 3-Oxododecanoyl-[acp]. Decanoyl-[acp] + Malonyl-[acyl-carrier protein] <=> 3-Oxododecanoyl-[acp] + CO2 + Acyl-carrier protein (R04963, EC 2.3.1.179, 2.3.1.41). Catalysed by 3-oxoacyl-[acyl-carrier-protein] synthase I: A1S_0080, A1S_0522, A1S_0863; 3-oxoacyl-[acyl-carrier-protein] synthase II: A1S_0525.
18. 3-Oxododecanoyl-[acp] <=> (3R)-3-Hydroxydodecanoyl-[acyl-carrier protein]. (3R)-3-Hydroxydodecanoyl-[acyl-carrier protein] + NADP+ <=> 3-Oxododecanoyl-[acp] + NADPH + H+ (R04964, EC 1.1.1.100). Catalysed by 3-oxoacyl-[acyl-carrier protein] reductase: A1S_0524, A1S_0818, A1S_1409, A1S_1858, A1S_2061.
19. (3R)-3-Hydroxydodecanoyl-[acyl-carrier protein] <=> trans-Dodec-2-enoyl-[acp]. (3R)-3-Hydroxydodecanoyl-[acyl-carrier protein] <=> trans-Dodec-2-enoyl-[acp] + H2O (R04965, EC 4.2.1.59). Catalysed by 3-hydroxyacyl-[acyl-carrier-protein] dehydratase: A1S_1966.
20. trans-Dodec-2-enoyl-[acp] <=> Dodecanoyl-[acyl-carrier protein]. Dodecanoyl-[acyl-carrier protein] + NAD+ <=> trans-Dodec-2-enoyl-[acp] + NADH + H+ (R04724, EC 1.3.1.9). Catalysed by enoyl-[acyl-carrier protein] reductase I: A1S_0534. Alternatively: Dodecanoyl-[acyl-carrier protein] + NADP+ <=> trans-Dodec-2-enoyl-[acp] + NADPH + H+ (R04725, EC 1.3.1.10). Catalysed by enoyl-[acyl-carrier protein] reductase I: A1S_0534.
21. Dodecanoyl-[acyl-carrier protein] + Malonyl-[acyl-carrier protein] <=> 3-Oxotetradecanoyl-[acp]. Dodecanoyl-[acyl-carrier protein] + Malonyl-[acyl-carrier protein] <=> 3-Oxotetradecanoyl-[acp] + CO2 + Acyl-carrier protein (R04726, EC 2.3.1.179, 2.3.1.41). Catalysed by 3-oxoacyl-[acyl-carrier-protein] synthase I: A1S_0080, A1S_0522, A1S_0863; 3-oxoacyl-[acyl-carrier-protein] synthase II: A1S_0525.
22. 3-Oxotetradecanoyl-[acp] <=> (3R)-3-Hydroxytetradecanoyl-[acyl-carrier protein]. (3R)-3-Hydroxytetradecanoyl-[acyl-carrier protein] + NADP+ <=> 3-Oxotetradecanoyl-[acp] + NADPH + H+ (R04566, EC 1.1.1.100). Catalysed by 3-oxoacyl-[acyl-carrier protein] reductase: A1S_0524, A1S_0818, A1S_1409, A1S_1858, A1S_2061.
23. (3R)-3-Hydroxytetradecanoyl-[acyl-carrier protein] <=> trans-Tetradec-2-enoyl-[acp]. (3R)-3-Hydroxytetradecanoyl-[acyl-carrier protein] <=> trans-Tetradec-2-enoyl-[acp] + H2O (R04568, EC 4.2.1.59). Catalysed by 3-hydroxyacyl-[acyl-carrier-protein] dehydratase: A1S_1966.
24. trans-Tetradec-2-enoyl-[acp] <=> Tetradecanoyl-[acp]. Tetradecanoyl-[acp] + NAD+ <=> trans-Tetradec-2-enoyl-[acp] + NADH + H+ (R04966, EC 1.3.1.9). Catalysed by enoyl-[acyl-carrier protein] reductase I: A1S_0534. Alternatively: Tetradecanoyl-[acp] + NADP+ <=> trans-Tetradec-2-enoyl-[acp] + NADPH + H+ (R04967, EC 1.3.1.10). Catalysed by enoyl-[acyl-carrier protein] reductase I: A1S_0534.
25. Tetradecanoyl-[acp] + Malonyl-[acyl-carrier protein] <=> 3-Oxohexadecanoyl-[acp]. Tetradecanoyl-[acp] + Malonyl-[acyl-carrier protein] <=> 3-Oxohexadecanoyl-[acp] + CO2 + Acyl-carrier protein (R04968, EC 2.3.1.179, 2.3.1.41). Catalysed by 3-oxoacyl-[acyl-carrier-protein] synthase I: A1S_0080, A1S_0522, A1S_0863; 3-oxoacyl-[acyl-carrier-protein] synthase II: A1S_0525.
26. 3-Oxohexadecanoyl-[acp] <=> (3R)-3-Hydroxypalmitoyl-[acyl-carrier protein]. (3R)-3-Hydroxypalmitoyl-[acyl-carrier protein] + NADP+ <=> 3-Oxohexadecanoyl-[acp] + NADPH + H+ (R04543, EC 1.1.1.100). Catalysed by 3-oxoacyl-[acyl-carrier protein] reductase: A1S_0524, A1S_0818, A1S_1409, A1S_1858, A1S_2061.
27. (3R)-3-Hydroxypalmitoyl-[acyl-carrier protein] <=> trans-Hexadec-2-enoyl-[acp]. (3R)-3-Hydroxypalmitoyl-[acyl-carrier protein] <=> trans-Hexadec-2-enoyl-[acp] + H2O (R04544, EC 4.2.1.59). Catalysed by 3-hydroxyacyl-[acyl-carrier-protein] dehydratase: A1S_1966.
28. trans-Hexadec-2-enoyl-[acp] <=> Hexadecanoyl-[acp]. Hexadecanoyl-[acp] + NAD+ <=> trans-Hexadec-2-enoyl-[acp] + NADH + H+ (R04969, EC 1.3.1.9). Catalysed by enoyl-[acyl-carrier protein] reductase I: A1S_0534. Alternatively: Hexadecanoyl-[acp] + NADP+ <=> trans-Hexadec-2-enoyl-[acp] + NADPH + H+ (R04970, EC 1.3.1.10). Catalysed by enoyl-[acyl-carrier protein] reductase I: A1S_0534.

## Reaction sequence 2 (genes listed for only part of it)
1. Palmitoyl-CoA <=> trans-Hexadec-2-enoyl-CoA. Palmitoyl-CoA + FAD <=> trans-Hexadec-2-enoyl-CoA + FADH2 (R01279, EC 1.3.8.7, 1.3.99.-). Catalysed by acyl-CoA dehydrogenase: A1S_1642, A1S_1873, A1S_3012; acyl-CoA dehydrogenase: A1S_2331.
2. trans-Hexadec-2-enoyl-CoA <=> (S)-3-Hydroxyhexadecanoyl-CoA. (S)-3-Hydroxyhexadecanoyl-CoA <=> trans-Hexadec-2-enoyl-CoA + H2O (R04738, EC 4.2.1.17). Catalysed by enoyl-CoA hydratase: A1S_0106, A1S_1341; 3-hydroxyacyl-CoA dehydrogenase / enoyl-CoA hydratase / 3-hydroxybutyryl-CoA epimerase: A1S_2854.
3. (S)-3-Hydroxyhexadecanoyl-CoA <=> 3-Oxopalmitoyl-CoA. (S)-3-Hydroxyhexadecanoyl-CoA + NAD+ <=> 3-Oxopalmitoyl-CoA + NADH + H+ (R04737, EC 1.1.1.35). Catalysed by 3-hydroxyacyl-CoA dehydrogenase / enoyl-CoA hydratase / 3-hydroxybutyryl-CoA epimerase: A1S_2854.
4. 3-Oxopalmitoyl-CoA <=> Tetradecanoyl-CoA + Acetyl-CoA. Tetradecanoyl-CoA + Acetyl-CoA <=> CoA + 3-Oxopalmitoyl-CoA (R03991, EC 2.3.1.16). Catalysed by acetyl-CoA acyltransferase: A1S_0305.
5. Tetradecanoyl-CoA <=> trans-Tetradec-2-enoyl-CoA. Tetradecanoyl-CoA + FAD <=> trans-Tetradec-2-enoyl-CoA + FADH2 (R03990, EC 1.3.8.7, 1.3.99.-). Catalysed by acyl-CoA dehydrogenase: A1S_1642, A1S_1873, A1S_3012; acyl-CoA dehydrogenase: A1S_2331.
6. trans-Tetradec-2-enoyl-CoA <=> (S)-3-Hydroxytetradecanoyl-CoA. (S)-3-Hydroxytetradecanoyl-CoA <=> trans-Tetradec-2-enoyl-CoA + H2O (R04740, EC 4.2.1.17). Catalysed by enoyl-CoA hydratase: A1S_0106, A1S_1341; 3-hydroxyacyl-CoA dehydrogenase / enoyl-CoA hydratase / 3-hydroxybutyryl-CoA epimerase: A1S_2854.
7. (S)-3-Hydroxytetradecanoyl-CoA <=> 3-Oxotetradecanoyl-CoA. (S)-3-Hydroxytetradecanoyl-CoA + NAD+ <=> 3-Oxotetradecanoyl-CoA + NADH (R04739, EC 1.1.1.35). Catalysed by 3-hydroxyacyl-CoA dehydrogenase / enoyl-CoA hydratase / 3-hydroxybutyryl-CoA epimerase: A1S_2854.
8. 3-Oxotetradecanoyl-CoA <=> Lauroyl-CoA + Acetyl-CoA. Lauroyl-CoA + Acetyl-CoA <=> CoA + 3-Oxotetradecanoyl-CoA (R03858, EC 2.3.1.16). Catalysed by acetyl-CoA acyltransferase: A1S_0305.
9. Lauroyl-CoA <=> 2-trans-Dodecenoyl-CoA. Lauroyl-CoA + FAD <=> 2-trans-Dodecenoyl-CoA + FADH2 (R03857, EC 1.3.8.7, 1.3.99.-). Catalysed by acyl-CoA dehydrogenase: A1S_1642, A1S_1873, A1S_3012; acyl-CoA dehydrogenase: A1S_2331.
10. 2-trans-Dodecenoyl-CoA <=> (S)-3-Hydroxydodecanoyl-CoA. (S)-3-Hydroxydodecanoyl-CoA <=> 2-trans-Dodecenoyl-CoA + H2O (R04170, EC 4.2.1.17). Catalysed by enoyl-CoA hydratase: A1S_0106, A1S_1341; 3-hydroxyacyl-CoA dehydrogenase / enoyl-CoA hydratase / 3-hydroxybutyryl-CoA epimerase: A1S_2854.
11. (S)-3-Hydroxydodecanoyl-CoA <=> 3-Oxododecanoyl-CoA. (S)-3-Hydroxydodecanoyl-CoA + NAD+ <=> 3-Oxododecanoyl-CoA + NADH + H+ (R04741, EC 1.1.1.35). Catalysed by 3-hydroxyacyl-CoA dehydrogenase / enoyl-CoA hydratase / 3-hydroxybutyryl-CoA epimerase: A1S_2854.
12. 3-Oxododecanoyl-CoA <=> Decanoyl-CoA + Acetyl-CoA. Decanoyl-CoA + Acetyl-CoA <=> CoA + 3-Oxododecanoyl-CoA (R04742, EC 2.3.1.16). Catalysed by acetyl-CoA acyltransferase: A1S_0305.
13. Decanoyl-CoA <=> trans-Dec-2-enoyl-CoA. Decanoyl-CoA + FAD <=> trans-Dec-2-enoyl-CoA + FADH2 (R04754, EC 1.3.8.7, 1.3.99.-). Catalysed by acyl-CoA dehydrogenase: A1S_1642, A1S_1873, A1S_3012; acyl-CoA dehydrogenase: A1S_2331.
14. trans-Dec-2-enoyl-CoA <=> (S)-Hydroxydecanoyl-CoA. (S)-Hydroxydecanoyl-CoA <=> trans-Dec-2-enoyl-CoA + H2O (R04744, EC 4.2.1.17). Catalysed by enoyl-CoA hydratase: A1S_0106, A1S_1341; 3-hydroxyacyl-CoA dehydrogenase / enoyl-CoA hydratase / 3-hydroxybutyryl-CoA epimerase: A1S_2854.
15. (S)-Hydroxydecanoyl-CoA <=> 3-Oxodecanoyl-CoA. Reaction R04743. No gene is listed for this step.
16. 3-Oxodecanoyl-CoA <=> Octanoyl-CoA + Acetyl-CoA. Octanoyl-CoA + Acetyl-CoA <=> CoA + 3-Oxodecanoyl-CoA (R03778, EC 2.3.1.16). Catalysed by acetyl-CoA acyltransferase: A1S_0305.
17. Octanoyl-CoA <=> trans-Oct-2-enoyl-CoA. Octanoyl-CoA + FAD <=> trans-Oct-2-enoyl-CoA + FADH2 (R03777, EC 1.3.8.7, 1.3.99.-). Catalysed by acyl-CoA dehydrogenase: A1S_1642, A1S_1873, A1S_3012; acyl-CoA dehydrogenase: A1S_2331.
18. trans-Oct-2-enoyl-CoA <=> (S)-3-Hydroxyoctanoyl-CoA. (S)-3-Hydroxyoctanoyl-CoA <=> trans-Oct-2-enoyl-CoA + H2O (R04746, EC 4.2.1.17). Catalysed by enoyl-CoA hydratase: A1S_0106, A1S_1341; 3-hydroxyacyl-CoA dehydrogenase / enoyl-CoA hydratase / 3-hydroxybutyryl-CoA epimerase: A1S_2854.
19. (S)-3-Hydroxyoctanoyl-CoA <=> 3-Oxooctanoyl-CoA. (S)-3-Hydroxyoctanoyl-CoA + NAD+ <=> 3-Oxooctanoyl-CoA + NADH + H+ (R04745, EC 1.1.1.35). Catalysed by 3-hydroxyacyl-CoA dehydrogenase / enoyl-CoA hydratase / 3-hydroxybutyryl-CoA epimerase: A1S_2854.
20. 3-Oxooctanoyl-CoA <=> Hexanoyl-CoA + Acetyl-CoA. Hexanoyl-CoA + Acetyl-CoA <=> CoA + 3-Oxooctanoyl-CoA (R04747, EC 2.3.1.16). Catalysed by acetyl-CoA acyltransferase: A1S_0305.
21. Hexanoyl-CoA <=> trans-Hex-2-enoyl-CoA. Hexanoyl-CoA + FAD <=> trans-Hex-2-enoyl-CoA + FADH2 (R04751, EC 1.3.8.1, 1.3.8.7, 1.3.99.-). Catalysed by butyryl-CoA dehydrogenase: A1S_0105; acyl-CoA dehydrogenase: A1S_1642, A1S_1873, A1S_3012; acyl-CoA dehydrogenase: A1S_2331.
22. trans-Hex-2-enoyl-CoA <=> (S)-Hydroxyhexanoyl-CoA. (S)-Hydroxyhexanoyl-CoA <=> trans-Hex-2-enoyl-CoA + H2O (R04749, EC 4.2.1.17). Catalysed by enoyl-CoA hydratase: A1S_0106, A1S_1341; 3-hydroxyacyl-CoA dehydrogenase / enoyl-CoA hydratase / 3-hydroxybutyryl-CoA epimerase: A1S_2854.
23. (S)-Hydroxyhexanoyl-CoA <=> 3-Oxohexanoyl-CoA. (S)-Hydroxyhexanoyl-CoA + NAD+ <=> 3-Oxohexanoyl-CoA + NADH + H+ (R04748, EC 1.1.1.35). Catalysed by 3-hydroxyacyl-CoA dehydrogenase / enoyl-CoA hydratase / 3-hydroxybutyryl-CoA epimerase: A1S_2854.
24. 3-Oxohexanoyl-CoA <=> Butanoyl-CoA + Acetyl-CoA. Acetyl-CoA + Butanoyl-CoA <=> CoA + 3-Oxohexanoyl-CoA (R01177, EC 2.3.1.16, 2.3.1.9). Catalysed by acetyl-CoA C-acetyltransferase: A1S_1729, A1S_2062, A1S_2842, putative thiolase (A1S_2852); acetyl-CoA acyltransferase: A1S_0305.
25. Butanoyl-CoA <=> Crotonoyl-CoA. Butanoyl-CoA + FAD <=> FADH2 + Crotonoyl-CoA (R01175, EC 1.3.8.1, 1.3.8.7, 1.3.99.-). Catalysed by butyryl-CoA dehydrogenase: A1S_0105; acyl-CoA dehydrogenase: A1S_1642, A1S_1873, A1S_3012; acyl-CoA dehydrogenase: A1S_2331.
26. Crotonoyl-CoA <=> (S)-3-Hydroxybutanoyl-CoA. (S)-3-Hydroxybutanoyl-CoA <=> Crotonoyl-CoA + H2O (R03026, EC 4.2.1.17). Catalysed by enoyl-CoA hydratase: A1S_0106, A1S_1341; 3-hydroxyacyl-CoA dehydrogenase / enoyl-CoA hydratase / 3-hydroxybutyryl-CoA epimerase: A1S_2854.
27. (S)-3-Hydroxybutanoyl-CoA <=> Acetoacetyl-CoA. (S)-3-Hydroxybutanoyl-CoA + NAD+ <=> Acetoacetyl-CoA + NADH + H+ (R01975, EC 1.1.1.35). Catalysed by 3-hydroxyacyl-CoA dehydrogenase / enoyl-CoA hydratase / 3-hydroxybutyryl-CoA epimerase: A1S_2854.
28. Acetoacetyl-CoA <=> Acetyl-CoA. 2 Acetyl-CoA <=> CoA + Acetoacetyl-CoA (R00238, EC 2.3.1.16, 2.3.1.9). Catalysed by acetyl-CoA C-acetyltransferase: A1S_1729, A1S_2062, A1S_2842, putative thiolase; acetyl-CoA acyltransferase: A1S_0305.

## Reaction sequence 3
1. Acetyl-CoA + Oxaloacetate <=> Citrate. Citrate + CoA <=> Acetyl-CoA + H2O + Oxaloacetate (R00351, EC 2.3.3.1). Catalysed by citrate synthase: A1S_2710.
2. Citrate <=> Isocitrate. Citrate <=> cis-Aconitate + H2O (R01325, EC 4.2.1.3). Catalysed by aconitate hydratase: A1S_0558; aconitate hydratase 2 / 2-methylisocitrate dehydratase: A1S_2126, A1S_2127. Then: Isocitrate <=> cis-Aconitate + H2O (R01900, EC 4.2.1.3). Catalysed by aconitate hydratase: A1S_0558; aconitate hydratase 2 / 2-methylisocitrate dehydratase: A1S_2126, A1S_2127. Alternatively: Citrate <=> Isocitrate (R01324, EC 4.2.1.3). Catalysed by aconitate hydratase: A1S_0558; aconitate hydratase 2 / 2-methylisocitrate dehydratase: A1S_2126, A1S_2127.
3. Isocitrate <=> 2-Oxoglutarate. Isocitrate + NADP+ <=> Oxalosuccinate + NADPH + H+ (R01899, EC 1.1.1.42). Catalysed by isocitrate dehydrogenase: A1S_2475, A1S_2477. Then: Oxalosuccinate <=> 2-Oxoglutarate + CO2 (R00268, EC 1.1.1.42). Catalysed by isocitrate dehydrogenase: A1S_2475, A1S_2477. Alternatively: Isocitrate + NADP+ <=> 2-Oxoglutarate + CO2 + NADPH + H+ (R00267, EC 1.1.1.42). Catalysed by isocitrate dehydrogenase: A1S_2475, A1S_2477.
4. 2-Oxoglutarate + Enzyme N6-(lipoyl)lysine => [Dihydrolipoyllysine-residue succinyltransferase] S-succinyldihydrolipoyllysine. 2-Oxoglutarate + Thiamin diphosphate <=> 3-Carboxy-1-hydroxypropyl-ThPP + CO2 (R00621, EC 1.2.4.2). Catalysed by 2-oxoglutarate dehydrogenase E1 component: A1S_2715. Then: 3-Carboxy-1-hydroxypropyl-ThPP + Enzyme N6-(lipoyl)lysine <=> [Dihydrolipoyllysine-residue succinyltransferase] S-succinyldihydrolipoyllysine + Thiamin diphosphate (R03316, EC 1.2.4.2). Catalysed by 2-oxoglutarate dehydrogenase E1 component: A1S_2715. Alternatively: 2-Oxoglutarate + Enzyme N6-(lipoyl)lysine <=> [Dihydrolipoyllysine-residue succinyltransferase] S-succinyldihydrolipoyllysine + CO2 (R01700, EC 1.2.4.2). Catalysed by 2-oxoglutarate dehydrogenase E1 component: A1S_2715.
5. [Dihydrolipoyllysine-residue succinyltransferase] S-succinyldihydrolipoyllysine => Succinyl-CoA + Enzyme N6-(dihydrolipoyl)lysine. Succinyl-CoA + Enzyme N6-(dihydrolipoyl)lysine <=> CoA + [Dihydrolipoyllysine-residue succinyltransferase] S-succinyldihydrolipoyllysine (R02570, EC 2.3.1.61). Catalysed by 2-oxoglutarate dehydrogenase E2 component (dihydrolipoamide succinyltransferase): A1S_2716.
6. Enzyme N6-(dihydrolipoyl)lysine <=> Enzyme N6-(lipoyl)lysine. Enzyme N6-(dihydrolipoyl)lysine + NAD+ <=> Enzyme N6-(lipoyl)lysine + NADH + H+ (R07618, EC 1.8.1.4). Catalysed by dihydrolipoyl dehydrogenase: A1S_1702, A1S_2717, A1S_2952.
7. Succinyl-CoA <=> Succinate. ATP + Succinate + CoA <=> ADP + Orthophosphate + Succinyl-CoA (R00405, EC 6.2.1.5). Catalysed by succinyl-CoA synthetase alpha subunit: A1S_2719; succinyl-CoA synthetase beta subunit: A1S_2718. Alternatively: Succinyl-CoA + Acetate <=> Acetyl-CoA + Succinate (R10343, EC 2.8.3.18). Catalysed by succinyl-CoA:acetate CoA-transferase: A1S_3231.
8. Succinate <=> Fumarate. Quinone + Succinate <=> Hydroquinone + Fumarate (R02164, EC 1.3.5.1). Catalysed by succinate dehydrogenase flavoprotein subunit: A1S_2713; succinate dehydrogenase iron-sulfur subunit: A1S_2714; succinate dehydrogenase cytochrome b subunit: A1S_2711; succinate dehydrogenase membrane anchor subunit: A1S_2712.
9. Fumarate <=> (S)-Malate. (S)-Malate <=> Fumarate + H2O (R01082, EC 4.2.1.2). Catalysed by fumarate hydratase, class I: A1S_0480; fumarate hydratase, class II: A1S_1986.
10. (S)-Malate <=> Oxaloacetate. (S)-Malate + NAD+ <=> Oxaloacetate + NADH + H+ (R00342, EC 1.1.1.37). Catalysed by malate dehydrogenase: A1S_3025. Alternatively: (S)-Malate + Quinone <=> Oxaloacetate + Hydroquinone (R00361, EC 1.1.5.4). Catalysed by malate dehydrogenase (quinone): A1S_0923.

## Reaction sequence 4 (genes listed for only part of it)
1. GTP <=> Formamidopyrimidine nucleoside triphosphate. GTP + H2O <=> Formamidopyrimidine nucleoside triphosphate (R00428, EC 3.5.4.16). Catalysed by GTP cyclohydrolase IA: A1S_2366.
2. Formamidopyrimidine nucleoside triphosphate <=> 2,5-Diaminopyrimidine nucleoside triphosphate. Formamidopyrimidine nucleoside triphosphate + H2O <=> 2,5-Diaminopyrimidine nucleoside triphosphate + Formate (R05046, EC 3.5.4.16). Catalysed by GTP cyclohydrolase IA: A1S_2366.
3. 2,5-Diaminopyrimidine nucleoside triphosphate <=> 2,5-Diamino-6-(5'-triphosphoryl-3',4'-trihydroxy-2'-oxopentyl)-amino-4-oxopyrimidine (R05048, EC 3.5.4.16). Catalysed by GTP cyclohydrolase IA: A1S_2366.
4. 2,5-Diamino-6-(5'-triphosphoryl-3',4'-trihydroxy-2'-oxopentyl)-amino-4-oxopyrimidine <=> 7,8-Dihydroneopterin 3'-triphosphate. 7,8-Dihydroneopterin 3'-triphosphate + H2O <=> 2,5-Diamino-6-(5'-triphosphoryl-3',4'-trihydroxy-2'-oxopentyl)-amino-4-oxopyrimidine (R04639, EC 3.5.4.16). Catalysed by GTP cyclohydrolase IA: A1S_2366.
5. 7,8-Dihydroneopterin 3'-triphosphate <=> Dihydroneopterin phosphate. Reaction R04638. No gene is listed for this step.
6. Dihydroneopterin phosphate <=> 7,8-Dihydroneopterin. Reaction R04621. No gene is listed for this step.
  Alternative to steps 5-6: 7,8-Dihydroneopterin 3'-triphosphate <=> 7,8-Dihydroneopterin. 7,8-Dihydroneopterin 3'-triphosphate + 3 H2O <=> 7,8-Dihydroneopterin + 3 Orthophosphate (R04620, EC 3.1.3.1). Catalysed by alkaline phosphatase D: A1S_2677.
7. 7,8-Dihydroneopterin <=> 6-(Hydroxymethyl)-7,8-dihydropterin. 7,8-Dihydroneopterin <=> Glycolaldehyde + 6-(Hydroxymethyl)-7,8-dihydropterin (R03504, EC 4.1.2.25). Catalysed by 7,8-dihydroneopterin aldolase/epimerase/oxygenase: A1S_2144.
8. 6-(Hydroxymethyl)-7,8-dihydropterin <=> 6-Hydroxymethyl-7,8-dihydropterin diphosphate. ATP + 6-(Hydroxymethyl)-7,8-dihydropterin <=> AMP + 6-Hydroxymethyl-7,8-dihydropterin diphosphate (R03503, EC 2.7.6.3). Catalysed by 2-amino-4-hydroxy-6-hydroxymethyldihydropteridine diphosphokinase: A1S_0584, A1S_2143.
9. From the product of step 7: 6-(Hydroxymethyl)-7,8-dihydropterin <=> Dihydropteroate. 6-(Hydroxymethyl)-7,8-dihydropterin + 4-Aminobenzoate <=> Dihydropteroate + H2O (R03066, EC 2.5.1.15). Catalysed by dihydropteroate synthase: A1S_2680; dihydropteroate synthase type 2: A1S_0675.
10. From the product of step 8: 6-Hydroxymethyl-7,8-dihydropterin diphosphate <=> Dihydropteroate. 6-Hydroxymethyl-7,8-dihydropterin diphosphate + 4-Aminobenzoate <=> Diphosphate + Dihydropteroate (R03067, EC 2.5.1.15). Catalysed by dihydropteroate synthase: A1S_2680; dihydropteroate synthase type 2: A1S_0675.
11. Dihydropteroate <=> Dihydrofolate. ATP + Dihydropteroate + L-Glutamate <=> ADP + Orthophosphate + Dihydrofolate (R02237, EC 6.3.2.12, 6.3.2.17). Catalysed by dihydrofolate synthase / folylpolyglutamate synthase: A1S_2868.
12. Dihydrofolate <=> Tetrahydrofolate. Tetrahydrofolate + NAD+ <=> Dihydrofolate + NADH + H+ (R00936, EC 1.5.1.3). Catalysed by dihydrofolate reductase: A1S_0457. Alternatively: Tetrahydrofolate + NADP+ <=> Dihydrofolate + NADPH + H+ (R00939, EC 1.5.1.3). Catalysed by dihydrofolate reductase: A1S_0457.

## Reaction sequence 5
1. 5-Phospho-alpha-D-ribose 1-diphosphate + L-Glutamine <=> 5-Phosphoribosylamine. 5-Phosphoribosylamine + Diphosphate + L-Glutamate <=> L-Glutamine + 5-Phospho-alpha-D-ribose 1-diphosphate + H2O (R01072, EC 2.4.2.14). Catalysed by amidophosphoribosyltransferase: A1S_2251.
2. 5-Phosphoribosylamine <=> 5'-Phosphoribosylglycinamide. ATP + 5-Phosphoribosylamine + Glycine <=> ADP + Orthophosphate + 5'-Phosphoribosylglycinamide (R04144, EC 6.3.4.13). Catalysed by phosphoribosylamine---glycine ligase: A1S_2189.
3. 5'-Phosphoribosylglycinamide <=> 5'-Phosphoribosyl-N-formylglycinamide. 10-Formyltetrahydrofolate + 5'-Phosphoribosylglycinamide <=> Tetrahydrofolate + 5'-Phosphoribosyl-N-formylglycinamide (R04325, EC 2.1.2.2). Catalysed by phosphoribosylglycinamide formyltransferase 1: A1S_2606. Alternatively: Formate + ATP + 5'-Phosphoribosylglycinamide <=> ADP + Orthophosphate + 5'-Phosphoribosyl-N-formylglycinamide (R06974, EC 6.3.1.21). Catalysed by phosphoribosylglycinamide formyltransferase 2: A1S_1475.
4. 5'-Phosphoribosyl-N-formylglycinamide <=> 2-(Formamido)-N1-(5'-phosphoribosyl)acetamidine. ATP + 5'-Phosphoribosyl-N-formylglycinamide + L-Glutamine + H2O <=> ADP + Orthophosphate + 2-(Formamido)-N1-(5'-phosphoribosyl)acetamidine + L-Glutamate (R04463, EC 6.3.5.3). Catalysed by phosphoribosylformylglycinamidine synthase: A1S_2585.
5. 2-(Formamido)-N1-(5'-phosphoribosyl)acetamidine <=> Aminoimidazole ribotide. ATP + 2-(Formamido)-N1-(5'-phosphoribosyl)acetamidine <=> ADP + Orthophosphate + Aminoimidazole ribotide (R04208, EC 6.3.3.1). Catalysed by phosphoribosylformylglycinamidine cyclo-ligase: A1S_2605.
6. Aminoimidazole ribotide <=> 5-Carboxyamino-1-(5-phospho-D-ribosyl)imidazole. ATP + Aminoimidazole ribotide + HCO3- <=> ADP + Orthophosphate + 5-Carboxyamino-1-(5-phospho-D-ribosyl)imidazole (R07404, EC 6.3.4.18). Catalysed by 5-(carboxyamino)imidazole ribonucleotide synthase: A1S_2963.
7. 5-Carboxyamino-1-(5-phospho-D-ribosyl)imidazole <=> 1-(5-Phospho-D-ribosyl)-5-amino-4-imidazolecarboxylate (R07405, EC 5.4.99.18). Catalysed by 5-(carboxyamino)imidazole ribonucleotide mutase: A1S_2964.
8. 1-(5-Phospho-D-ribosyl)-5-amino-4-imidazolecarboxylate <=> 1-(5'-Phosphoribosyl)-5-amino-4-(N-succinocarboxamide)-imidazole. ATP + 1-(5-Phospho-D-ribosyl)-5-amino-4-imidazolecarboxylate + L-Aspartate <=> ADP + Orthophosphate + 1-(5'-Phosphoribosyl)-5-amino-4-(N-succinocarboxamide)-imidazole (R04591, EC 6.3.2.6). Catalysed by phosphoribosylaminoimidazole-succinocarboxamide synthase: A1S_3425.
9. 1-(5'-Phosphoribosyl)-5-amino-4-(N-succinocarboxamide)-imidazole <=> 1-(5'-Phosphoribosyl)-5-amino-4-imidazolecarboxamide. 1-(5'-Phosphoribosyl)-5-amino-4-(N-succinocarboxamide)-imidazole <=> Fumarate + 1-(5'-Phosphoribosyl)-5-amino-4-imidazolecarboxamide (R04559, EC 4.3.2.2). Catalysed by adenylosuccinate lyase: A1S_2441.
10. 1-(5'-Phosphoribosyl)-5-amino-4-imidazolecarboxamide <=> 1-(5'-Phosphoribosyl)-5-formamido-4-imidazolecarboxamide. 10-Formyltetrahydrofolate + 1-(5'-Phosphoribosyl)-5-amino-4-imidazolecarboxamide <=> Tetrahydrofolate + 1-(5'-Phosphoribosyl)-5-formamido-4-imidazolecarboxamide (R04560, EC 2.1.2.3). Catalysed by phosphoribosylaminoimidazolecarboxamide formyltransferase / IMP cyclohydrolase: A1S_2187.
11. 1-(5'-Phosphoribosyl)-5-formamido-4-imidazolecarboxamide <=> IMP. IMP + H2O <=> 1-(5'-Phosphoribosyl)-5-formamido-4-imidazolecarboxamide (R01127, EC 3.5.4.10). Catalysed by phosphoribosylaminoimidazolecarboxamide formyltransferase / IMP cyclohydrolase: A1S_2187.

## Reaction sequence 6
1. Pyruvate <=> (S)-2-Acetolactate. (S)-2-Acetolactate + CO2 <=> 2 Pyruvate (R00226, EC 2.2.1.6). Catalysed by acetolactate synthase I/II/III large subunit: A1S_0543, A1S_0958; acetolactate synthase I/III small subunit: A1S_0544.
2. (S)-2-Acetolactate <=> 3-Hydroxy-3-methyl-2-oxobutanoic acid (R05071, EC 1.1.1.86). Catalysed by ketol-acid reductoisomerase: A1S_0545.
3. 3-Hydroxy-3-methyl-2-oxobutanoic acid => (R)-2,3-Dihydroxy-3-methylbutanoate. (R)-2,3-Dihydroxy-3-methylbutanoate + NADP+ <=> 3-Hydroxy-3-methyl-2-oxobutanoic acid + NADPH + H+ (R04440, EC 1.1.1.86). Catalysed by ketol-acid reductoisomerase: A1S_0545.
  Alternative to steps 2-3: (S)-2-Acetolactate => (R)-2,3-Dihydroxy-3-methylbutanoate. (R)-2,3-Dihydroxy-3-methylbutanoate + NADP+ <=> (S)-2-Acetolactate + NADPH + H+ (R04439, EC 1.1.1.86). Catalysed by ketol-acid reductoisomerase: A1S_0545.
4. (R)-2,3-Dihydroxy-3-methylbutanoate <=> 3-Methyl-2-oxobutanoic acid. (R)-2,3-Dihydroxy-3-methylbutanoate <=> 3-Methyl-2-oxobutanoic acid + H2O (R04441, EC 4.2.1.9). Catalysed by dihydroxy-acid dehydratase: A1S_3455.
5. 3-Methyl-2-oxobutanoic acid <=> L-Valine. L-Valine + 2-Oxoglutarate <=> 3-Methyl-2-oxobutanoic acid + L-Glutamate (R01214, EC 2.6.1.42). Catalysed by branched-chain amino acid aminotransferase: A1S_2904.
6. New starting compound: 2-Oxobutanoate <=> (S)-2-Aceto-2-hydroxybutanoate. Pyruvate + 2-Oxobutanoate <=> (S)-2-Aceto-2-hydroxybutanoate + CO2 (R08648, EC 2.2.1.6). Catalysed by acetolactate synthase I/II/III large subunit: A1S_0543, A1S_0958; acetolactate synthase I/III small subunit: A1S_0544.
7. (S)-2-Aceto-2-hydroxybutanoate <=> (R)-3-Hydroxy-3-methyl-2-oxopentanoate (R05069, EC 1.1.1.86). Catalysed by ketol-acid reductoisomerase: A1S_0545.
8. (R)-3-Hydroxy-3-methyl-2-oxopentanoate => (R)-2,3-Dihydroxy-3-methylpentanoate. (R)-2,3-Dihydroxy-3-methylpentanoate + NADP+ <=> (R)-3-Hydroxy-3-methyl-2-oxopentanoate + NADPH + H+ (R05068, EC 1.1.1.86). Catalysed by ketol-acid reductoisomerase: A1S_0545.
9. (R)-2,3-Dihydroxy-3-methylpentanoate <=> (S)-3-Methyl-2-oxopentanoic acid. (R)-2,3-Dihydroxy-3-methylpentanoate <=> (S)-3-Methyl-2-oxopentanoic acid + H2O (R05070, EC 4.2.1.9). Catalysed by dihydroxy-acid dehydratase: A1S_3455.
10. (S)-3-Methyl-2-oxopentanoic acid <=> L-Isoleucine. L-Isoleucine + 2-Oxoglutarate <=> (S)-3-Methyl-2-oxopentanoic acid + L-Glutamate (R02199, EC 2.6.1.42). Catalysed by branched-chain amino acid aminotransferase: A1S_2904.

## Reaction sequence 7
1. L-Aspartate <=> 4-Phospho-L-aspartate. ATP + L-Aspartate <=> ADP + 4-Phospho-L-aspartate (R00480, EC 2.7.2.4). Catalysed by aspartate kinase: A1S_1142.
2. 4-Phospho-L-aspartate <=> L-Aspartate 4-semialdehyde. L-Aspartate 4-semialdehyde + Orthophosphate + NADP+ <=> 4-Phospho-L-aspartate + NADPH + H+ (R02291, EC 1.2.1.11). Catalysed by aspartate-semialdehyde dehydrogenase: A1S_0427.
3. L-Aspartate 4-semialdehyde <=> (2S,4S)-4-Hydroxy-2,3,4,5-tetrahydrodipicolinate. L-Aspartate 4-semialdehyde + Pyruvate <=> (2S,4S)-4-Hydroxy-2,3,4,5-tetrahydrodipicolinate + H2O (R10147, EC 4.3.3.7). Catalysed by 4-hydroxy-tetrahydrodipicolinate synthase: A1S_0203, A1S_0916, A1S_3423.
4. (2S,4S)-4-Hydroxy-2,3,4,5-tetrahydrodipicolinate <=> 2,3,4,5-Tetrahydrodipicolinate. 2,3,4,5-Tetrahydrodipicolinate + NAD+ + H2O <=> (2S,4S)-4-Hydroxy-2,3,4,5-tetrahydrodipicolinate + NADH + H+ (R04198, EC 1.17.1.8). Catalysed by 4-hydroxy-tetrahydrodipicolinate reductase: A1S_3442. Alternatively: 2,3,4,5-Tetrahydrodipicolinate + NADP+ + H2O <=> (2S,4S)-4-Hydroxy-2,3,4,5-tetrahydrodipicolinate + NADPH + H+ (R04199, EC 1.17.1.8). Catalysed by 4-hydroxy-tetrahydrodipicolinate reductase: A1S_3442.

Name of this pathway: Metabolic pathways - Acinetobacter baumannii ATCC 17978
KEGG pathway acb01100
Class: Pathway map
